AGORA2 Staphylococcus aureus M0892: Fatty acid oxidation
Organism: Staphylococcus aureus M0892
9 reactions and 8 genes.

1. acetyl-CoA C-acyltransferase (butanoyl-CoA) (r) (ACACT2r), EC 2.3.1.16
   Acetyl-CoA + Butanoyl-CoA <-> 3-Oxohexanoyl-CoA + Coenzyme A  (cytosol)
   Genes: (B468_RS05560 or B468_RS06605 or B468_RS04955) or (B468_RS06605 or B468_RS05560)
   MetaNetX MNXR343

2. acetyl-CoA C-acyltransferase (hexanoyl-CoA) (r) (ACACT3r), EC 2.3.1.16
   Acetyl-CoA + Hexanoyl-CoA (n-C6:0CoA) <-> 3-Oxooctanoyl-CoA + Coenzyme A  (cytosol)
   Genes: B468_RS06605 or B468_RS05560 or B468_RS04955
   MetaNetX MNXR344

3. acetyl-CoA C-acyltransferase (octanoyl-CoA) (r) (ACACT4r), EC 2.3.1.16
   Acetyl-CoA + Octanoyl-CoA (n-C8:0CoA) <-> 3-Oxodecanoyl-CoA + Coenzyme A  (cytosol)
   Genes: B468_RS05560 or B468_RS06605 or B468_RS04955
   MetaNetX MNXR345

4. acetyl-CoA C-acyltransferase (decanoyl-CoA) (r) (ACACT5r), EC 2.3.1.16
   Acetyl-CoA + Decanoyl-CoA (n-C10:0CoA) <-> 3-Oxododecanoyl-CoA + Coenzyme A  (cytosol)
   Genes: B468_RS04955 or B468_RS06605 or B468_RS05560
   MetaNetX MNXR346

5. acetyl-CoA C-acyltransferase (dodecanoyl-CoA) (r) (ACACT6r), EC 2.3.1.16
   Acetyl-CoA + Dodecanoyl-CoA (n-C12:0CoA) <-> 3-Oxotetradecanoyl-CoA + Coenzyme A  (cytosol)
   Genes: B468_RS05560 or B468_RS06605 or B468_RS04955
   MetaNetX MNXR347

6. acetyl-CoA C-acyltransferase (tetradecanoyl-CoA) (r) (ACACT7r), EC 2.3.1.16
   Acetyl-CoA + Tetradecanoyl-CoA (n-C14:0CoA) <-> 3-oxopalmitoyl-CoA(4-) + Coenzyme A  (cytosol)
   Genes: B468_RS05560 or B468_RS06605 or B468_RS04955
   MetaNetX MNXR348

7. Acetyl Coenzyme A Carboxylase (ACCOAC), EC 6.4.1.2
   Acetyl-CoA + ATP + Bicarbonate -> ADP + proton + Malonyl-CoA + hydrogenphosphate  (cytosol)
   Genes: B468_RS11880 or B468_RS11885
   Rhea 11311; KEGG R00742; MetaNetX MNXR95219

8. Malonyl Coenzyme A-Acp Transacylase (MCOATA), EC 2.3.1.85
   acyl carrier protein + Malonyl-CoA <-> Coenzyme A + Malonyl-[acyl-carrier protein]  (cytosol)
   Genes: B468_RS10030
   MetaNetX MNXR35619

9. Acetyl Coenzyme A Acp Transacylase (ACOATA), EC 2.3.1.38
   acyl carrier protein + Acetyl-CoA <-> Acetyl-ACP + Coenzyme A  (cytosol)
   Genes: B468_RS08500 and B468_RS08505
   MetaNetX MNXR35617